One subsystem of Path2Models BMID000000142540, a genome-scale metabolic model of Mycobacterium tuberculosis str. Beijing/NITR203: 5 reactions and 28 genes.
The model assigns no subsystems; reactions are grouped by the KEGG pathway of their KEGG reaction, so a group may be only a fragment of its pathway. Arrows are two-way because the pipeline did not curate directions.

- H2O + crotonoyl-CoA(4-) <-> (S)-3-hydroxybutanoyl-CoA(4-) in the intracellular. (S)-3-Hydroxybutanoyl-CoA hydro-lyase (EC 4.2.1.-, 4.2.1.116, 4.2.1.17, 4.2.1.55), encoded by J112_01210 or J112_02425 or J112_03380 or J112_03605 or J112_03615 or J112_04625 or J112_04880 or J112_05245 or J112_05780 or J112_05785 or J112_06155 or J112_06160 or J112_07905 or J112_10310 or J112_13330 or J112_14360 or J112_15165 or J112_16280 or J112_18930 or J112_19110 or J112_20290.
- H2O + Benzoyl phosphate <-> 2 H(+) + benzoate + phosphate in the intracellular. Benzoyl phosphate phosphohydrolase (EC 3.6.1.7), encoded by J112_15645.
- H2O + benzamide <-> NH4(+) + benzoate in the intracellular. Acylamide aminohydrolase (EC 3.5.1.13, 3.5.1.4, 3.5.5.1), encoded by J112_06800 or J112_12680 or J112_15465 or J112_17020 or J112_18165.
- H2O + NADP(+) + Thiobenzamide S,S-dioxide <-> H(+) + dioxygen + NADPH + Thiobenzamide S-oxide in the intracellular. R07837 (EC 1.14.13.-), encoded by J112_20720.
- H2O + NADP(+) + Thiobenzamide S-oxide <-> H(+) + Thiobenzamide + dioxygen + NADPH in the intracellular. R07836 (EC 1.14.13.-), encoded by J112_20720.

Genes: J112_01210, J112_02425, J112_03380, J112_03605, J112_03615, J112_04625, J112_04880, J112_05245, J112_05780, J112_05785, J112_06155, J112_06160, J112_07905, J112_10310, J112_13330, J112_14360, J112_15165, J112_16280, J112_18930, J112_19110, J112_20290, J112_15645, J112_20720, J112_06800, J112_12680, J112_15465, J112_17020, J112_18165

Subsystem: Aminobenzoate degradation